One subsystem of Model Exported from COBRA Toolbox (emilpaulitz/PCM), a genome-scale metabolic model of Arabidopsis thaliana: 3 reactions and 3 genes.

1. IMP_L-Aspartate ligase, EC 6.3.4.4
   Guanosine triphosphate + Aspartate + Inosine 5-Monophosphate → Orthophosphate + Guanosine diphosphate + 2 H+, proton + adenylo-succinate  (chloroplast)
   Genes: LOC125188392 or LOC125215190
   Rhea 15753, 15754; KEGG R01135; MetaNetX MNXR192666

2. N6-(1,2-dicarboxyethyl)AMP AMP-lyase (fumarate-forming), EC 4.3.2.2
   adenylo-succinate → Adenosine 5-monophosphate + Fumarate  (chloroplast)
   Rhea 16853, 16854; KEGG R01083; MetaNetX MNXR190613

3. ATP:AMP phosphotransferase, EC 2.7.4.3
   Adenosine 5-triphosphate + Adenosine 5-monophosphate ⇌ 2 Adenosine 5-diphosphate  (chloroplast)
   Genes: LOC125218268
   Rhea 12973, 12974; KEGG R00127; MetaNetX MNXR95450

Subsystem: MetaCyc:adenosine ribonucleotides de novo biosynthesis